Cardiolipin Biosynthesis CL(18:1(9Z)/20:4(5Z,8Z,11Z,14Z)/22:6(4Z,7Z,10Z,13Z,16Z,19Z)/20:4(5Z,8Z,11Z,14Z)) (SMP0029160, PW030037)

Organism: Homo sapiens
Category: Metabolic

Description
Cardiolipin (CL) is an important component of the inner mitochondrial membrane where it constitutes about 20% of the total lipid composition. It is essential for the optimal function of numerous enzymes that are involved in mitochondrial energy metabolism. (Wikipedia) Cardiolipin biosynthesis occurs mainly in the mitochondria, but there also exists an alternative synthesis route for CDP-diacylglycerol that takes place in the endoplasmic reticulum. This second route may supplement this pathway. All membrane-localized enzymes are coloured dark green in the image. First, dihydroxyacetone phosphate (or glycerone phosphate) from glycolysis is used by the cytosolic enzyme glycerol-3-phosphate dehydrogenase [NAD(+)] to synthesize sn-glycerol 3-phosphate. Second, the mitochondrial outer membrane enzyme glycerol-3-phosphate acyltransferase esterifies an acyl-group to the sn-1 position of sn-glycerol 3-phosphate to form 1-acyl-sn-glycerol 3-phosphate (lysophosphatidic acid or LPA). Third, the enzyme 1-acyl-sn-glycerol-3-phosphate acyltransferase converts LPA into phosphatidic acid (PA or 1,2-diacyl-sn-glycerol 3-phosphate) by esterifying an acyl-group to the sn-2 position of the glycerol backbone. PA is then transferred to the inner mitochondrial membrane to continue cardiolipin synthesis. Fourth, magnesium-dependent phosphatidate cytidylyltransferase catalyzes the conversion of PA into CDP-diacylglycerol. Fifth, CDP-diacylglycerol--glycerol-3-phosphate 3-phosphatidyltransferase synthesizes phosphatidylglycerophosphate (PGP). Sixth, phosphatidylglycerophosphatase and protein-tyrosine phosphatase dephosphorylates PGP to form phosphatidylglycerol (PG). Last, cardiolipin synthase catalyzes the synthesis of cardiolipin by transferring a phosphatidyl group from a second CDP-diacylglycerol to PG. It requires a divalent metal cation cofactor.

Proteins
Phosphatidate cytidylyltransferase 2 (CDS2, O95674); Cardiolipin synthase (CRLS1, Q9UJA2); CDP-diacylglycerol--glycerol-3-phosphate 3-phosphatidyltransferase, mitochondrial (PGS1, Q32NB8); Glycerol-3-phosphate acyltransferase 1, mitochondrial (GPAM, Q9HCL2); Glycerol-3-phosphate dehydrogenase [NAD(+)], cytoplasmic (GPD1, P21695); Phosphatidylglycerophosphatase and protein-tyrosine phosphatase 1 (PTPMT1, Q8WUK0); 1-acyl-sn-glycerol-3-phosphate acyltransferase epsilon (AGPAT5, Q9NUQ2)

Metabolites
Arachidonyl-CoA; CDP-DG(18:1(9Z)/20:4(5Z,8Z,11Z,14Z)); CDP-DG(22:6(4Z,7Z,10Z,13Z,16Z,19Z)/20:4(5Z,8Z,11Z,14Z)); CL(18:1(9Z)/20:4(5Z,8Z,11Z,14Z)/22:6(4Z,7Z,10Z,13Z,16Z,19Z)/20:4(5Z,8Z,11Z,14Z)); Coenzyme A; Cytidine monophosphate; Cytidine triphosphate; Dihydroxyacetone phosphate; Glycerol 3-phosphate; Hydrogen Ion; LPA(18:1(9Z)/0:0); NAD; NADH; Oleoyl-CoA; PA(18:1(9Z)/20:4(5Z,8Z,11Z,14Z)); PG(18:1(9Z)/20:4(5Z,8Z,11Z,14Z)); PGP(18:1(9Z)/20:4(5Z,8Z,11Z,14Z)); Phosphate; Pyrophosphate; Water

Reactions and transport
1. NADH + Dihydroxyacetone phosphate + Hydrogen Ion => NAD + Glycerol 3-phosphate; enzyme: Glycerol-3-phosphate dehydrogenase [NAD(+)], cytoplasmic (GPD1)
2. Oleoyl-CoA + Glycerol 3-phosphate => Coenzyme A + LPA(18:1(9Z)/0:0); enzyme: Glycerol-3-phosphate acyltransferase 1, mitochondrial (GPAM)
3. LPA(18:1(9Z)/0:0) + Arachidonyl-CoA => PA(18:1(9Z)/20:4(5Z,8Z,11Z,14Z)) + Coenzyme A; enzyme: 1-acyl-sn-glycerol-3-phosphate acyltransferase epsilon (AGPAT5)
4. PA(18:1(9Z)/20:4(5Z,8Z,11Z,14Z)) + Cytidine triphosphate => CDP-DG(18:1(9Z)/20:4(5Z,8Z,11Z,14Z)) + Pyrophosphate; enzyme: Phosphatidate cytidylyltransferase 2 (CDS2); EC 2.7.7.41
5. CDP-DG(18:1(9Z)/20:4(5Z,8Z,11Z,14Z)) + Glycerol 3-phosphate => Cytidine monophosphate + PGP(18:1(9Z)/20:4(5Z,8Z,11Z,14Z)); enzyme: CDP-diacylglycerol--glycerol-3-phosphate 3-phosphatidyltransferase, mitochondrial (PGS1); EC 2.7.8.5
6. Water + PGP(18:1(9Z)/20:4(5Z,8Z,11Z,14Z)) => Phosphate + PG(18:1(9Z)/20:4(5Z,8Z,11Z,14Z)); enzyme: Phosphatidylglycerophosphatase and protein-tyrosine phosphatase 1 (PTPMT1)
7. CDP-DG(22:6(4Z,7Z,10Z,13Z,16Z,19Z)/20:4(5Z,8Z,11Z,14Z)) + PG(18:1(9Z)/20:4(5Z,8Z,11Z,14Z)) => Cytidine monophosphate + CL(18:1(9Z)/20:4(5Z,8Z,11Z,14Z)/22:6(4Z,7Z,10Z,13Z,16Z,19Z)/20:4(5Z,8Z,11Z,14Z)); enzyme: Cardiolipin synthase (CRLS1)

Linked pathways
Glycolysis via Dihydroxyacetone phosphate

References
PMID 16678169, PMID 21173190, PMID 22409430, PMID 18238778, PMID 16460752, PMID 24549054, PMID 7772607, PMID 14702039, PMID 17974005